Path2Models BMID000000142150: Benzoate degradation
Organism: Deinococcus peraridilitoris (strain DSM 19664 / LMG 22246 / CIP 109416 / KR-200)
6 reactions and 13 genes.
The model assigns no subsystems; reactions are grouped by the KEGG pathway of their KEGG reaction, so a group may be only a fragment of its pathway. Arrows are two-way because the pipeline did not curate directions.

reaction | equation | compartment | EC | gene rule | PMID
MNXR1863_i: (S)-3-Hydroxybutanoyl-CoA hydro-lyase | H2O + crotonoyl-CoA(4-) ⇌ (S)-3-hydroxybutanoyl-CoA(4-) | intracellular | 4.2.1.-, 4.2.1.116, 4.2.1.17, 4.2.1.55 | Deipe_2597 or Deipe_3243 or Deipe_3375 | -
MNXR5688_i: (S)-3-Hydroxybutanoyl-CoA:NADP+ oxidoreductase | H(+) + acetoacetyl-CoA(4-) + NADPH ⇌ (S)-3-hydroxybutanoyl-CoA(4-) + NADP(+) | intracellular | 1.1.1.157, 1.1.1.35 | Deipe_0570 or Deipe_0816 or Deipe_1204 or Deipe_3799 | -
MNXR341_i: Acetyl-CoA:acetyl-CoA C-acetyltransferase | CoA + acetoacetyl-CoA(4-) ⇌ 2 acetyl-CoA(4-) | intracellular | 2.3.1.16, 2.3.1.9 | Deipe_0179 or Deipe_0568 or Deipe_1203 | -
MNXR7517_i: benzene,NADH:oxygene 1,2-oxidoreductase | H(+) + NADH(2-) + benzene + dioxygen ⇌ cis-1,2-dihydrobenzene-1,2-diol + NAD(+) | intracellular | 1.14.12.3 | Deipe_3779 | -
MNXR228_i: 4-Carboxymuconolactone carboxy-lyase | H(+) + 2-(carboxylatomethyl)-5-oxo-2,5-dihydro-2-furoate(2-) ⇌ CO(2) + 5-oxo-4,5-dihydro-2-furylacetate | intracellular | 4.1.1.44 | Deipe_0317 | -
MNXR184_i: Succinyl-CoA:3-oxoadipate CoA-transferase | 3-oxoadipate + succinyl-CoA(5-) ⇌ 3-oxoadipyl-CoA(5-) + succinate(2-) | intracellular | 2.8.3.6 | Deipe_2841 | -

Genes: Deipe_2597, Deipe_3243, Deipe_3375, Deipe_0179, Deipe_0568, Deipe_1203, Deipe_3779, Deipe_0317, Deipe_0570, Deipe_0816, Deipe_1204, Deipe_3799, Deipe_2841